Pathway: Metabolic pathways - Streptomyces xanthii (part 6 of 10)
KEGG pathway sxn01100
Organism: Streptomyces xanthii (Prokaryotes > Bacteria > Actinomycetota > Streptomyces)
Derived from the reference map by orthology, which does not show that the pathway is active here.

## Further reactions
  3-Oxododecanoyl-[acp] <=> (3R)-3-Hydroxydodecanoyl-[acyl-carrier protein]. (3R)-3-Hydroxydodecanoyl-[acyl-carrier protein] + NADP+ <=> 3-Oxododecanoyl-[acp] + NADPH + H+ (R04964, EC 1.1.1.100). Catalysed by 3-oxoacyl-[acyl-carrier protein] reductase: IAG42_06815, IAG42_08900, IAG42_14875, IAG42_26560, IAG42_27645, fabG, IAG42_30590, IAG42_32460.
  trans-Dodec-2-enoyl-[acp] <=> Dodecanoyl-[acyl-carrier protein]. Dodecanoyl-[acyl-carrier protein] + NAD+ <=> trans-Dodec-2-enoyl-[acp] + NADH + H+ (R04724, EC 1.3.1.9). Catalysed by enoyl-[acyl-carrier protein] reductase / trans-2-enoyl-CoA reductase (NAD+): fabV.
  Dodecanoyl-[acyl-carrier protein] + Malonyl-[acyl-carrier protein] <=> 3-Oxotetradecanoyl-[acp]. Dodecanoyl-[acyl-carrier protein] + Malonyl-[acyl-carrier protein] <=> 3-Oxotetradecanoyl-[acp] + CO2 + Acyl-carrier protein (R04726, EC 2.3.1.179). Catalysed by 3-oxoacyl-[acyl-carrier-protein] synthase II: IAG42_06920, IAG42_24575.
  3-Oxotetradecanoyl-[acp] <=> (3R)-3-Hydroxytetradecanoyl-[acyl-carrier protein]. (3R)-3-Hydroxytetradecanoyl-[acyl-carrier protein] + NADP+ <=> 3-Oxotetradecanoyl-[acp] + NADPH + H+ (R04566, EC 1.1.1.100). Catalysed by 3-oxoacyl-[acyl-carrier protein] reductase: IAG42_06815, IAG42_08900, IAG42_14875, IAG42_26560, IAG42_27645, fabG, IAG42_30590, IAG42_32460.
  trans-Tetradec-2-enoyl-[acp] <=> Tetradecanoyl-[acp]. Tetradecanoyl-[acp] + NAD+ <=> trans-Tetradec-2-enoyl-[acp] + NADH + H+ (R04966, EC 1.3.1.9). Catalysed by enoyl-[acyl-carrier protein] reductase / trans-2-enoyl-CoA reductase (NAD+): fabV.
  Tetradecanoyl-[acp] + Malonyl-[acyl-carrier protein] <=> 3-Oxohexadecanoyl-[acp]. Tetradecanoyl-[acp] + Malonyl-[acyl-carrier protein] <=> 3-Oxohexadecanoyl-[acp] + CO2 + Acyl-carrier protein (R04968, EC 2.3.1.179). Catalysed by 3-oxoacyl-[acyl-carrier-protein] synthase II: IAG42_06920, IAG42_24575.
  3-Oxohexadecanoyl-[acp] <=> (3R)-3-Hydroxypalmitoyl-[acyl-carrier protein]. (3R)-3-Hydroxypalmitoyl-[acyl-carrier protein] + NADP+ <=> 3-Oxohexadecanoyl-[acp] + NADPH + H+ (R04543, EC 1.1.1.100). Catalysed by 3-oxoacyl-[acyl-carrier protein] reductase: IAG42_06815, IAG42_08900, IAG42_14875, IAG42_26560, IAG42_27645, fabG, IAG42_30590, IAG42_32460.
  trans-Hexadec-2-enoyl-[acp] <=> Hexadecanoyl-[acp]. Hexadecanoyl-[acp] + NAD+ <=> trans-Hexadec-2-enoyl-[acp] + NADH + H+ (R04969, EC 1.3.1.9). Catalysed by enoyl-[acyl-carrier protein] reductase / trans-2-enoyl-CoA reductase (NAD+): fabV.
  3-Oxopropanoate <=> 3-Hydroxypropanoate. 3-Hydroxypropanoate + NADP+ <=> 3-Oxopropanoate + NADPH + H+ (R09289, EC 1.1.1.-). Catalysed by 3-hydroxypropanoate dehydrogenase: IAG42_12495.
  3-Hydroxypropionyl-CoA <=> Propenoyl-CoA. 3-Hydroxypropionyl-CoA <=> Propenoyl-CoA + H2O (R03045, EC 4.2.1.17). Catalysed by enoyl-CoA hydratase: IAG42_10565; 3-hydroxyacyl-CoA dehydrogenase / enoyl-CoA hydratase / 3-hydroxybutyryl-CoA epimerase: IAG42_05495.
  Long-chain trans-2-enoyl-[acyl-carrier protein] => Long-chain acyl-[acyl-carrier protein]. Long-chain acyl-[acyl-carrier protein] + NAD+ <=> Long-chain trans-2-enoyl-[acyl-carrier protein] + NADH + H+ (R13261, EC 1.3.1.118). Catalysed by meromycolic acid enoyl-[acyl-carrier protein] reductase: fabI (IAG42_27770).
  Very-long-chain trans-2-enoyl-[acyl-carrier protein] => Very-long-chain acyl-[acyl-carrier protein]. Very-long-chain acyl-[acyl-carrier protein] + NAD+ <=> Very-long-chain trans-2-enoyl-[acyl-carrier protein] + NADH + H+ (R13265, EC 1.3.1.118). Catalysed by meromycolic acid enoyl-[acyl-carrier protein] reductase: fabI.
  Ultra-long-chain mono-unsaturated trans-2-enoyl-[acyl-carrier protein] <=> Ultra-long-chain mono-unsaturated acyl-[acyl-carrier protein]. Ultra-long-chain mono-unsaturated acyl-[acyl-carrier protein] + NAD+ <=> Ultra-long-chain mono-unsaturated trans-2-enoyl-[acyl-carrier protein] + NADH + H+ (R13269, EC 1.3.1.118). Catalysed by meromycolic acid enoyl-[acyl-carrier protein] reductase: fabI.
  Ultra-long-chain di-unsaturated trans-2-enoyl-[acyl-carrier protein] <=> Ultra-long-chain di-unsaturated acyl-[acyl-carrier protein]. Ultra-long-chain di-unsaturated acyl-[acyl-carrier protein] + NAD+ <=> Ultra-long-chain di-unsaturated trans-2-enoyl-[acyl-carrier protein] + NADH + H+ (R13273, EC 1.3.1.118). Catalysed by meromycolic acid enoyl-[acyl-carrier protein] reductase: fabI.
  2-Hydroxymuconate <=> gamma-Oxalocrotonate (R03966, EC 5.3.2.6). Catalysed by 4-oxalocrotonate tautomerase: IAG42_36250.
  2-Hydroxy-5-methyl-cis,cis-muconate <=> 2-Oxo-5-methyl-cis-muconate (R05389, EC 5.3.2.6). Catalysed by 4-oxalocrotonate tautomerase: IAG42_36250.
  3-Oxo-OPC8-CoA <=> OPC6-CoA. OPC6-CoA + Acetyl-CoA <=> CoA + 3-Oxo-OPC8-CoA (R07891, EC 2.3.1.16). Catalysed by acetyl-CoA acyltransferase: IAG42_08060, IAG42_25075, IAG42_30465.
  3-Oxo-OPC6-CoA <=> OPC4-CoA. OPC4-CoA + Acetyl-CoA <=> CoA + 3-Oxo-OPC6-CoA (R07895, EC 2.3.1.16). Catalysed by acetyl-CoA acyltransferase: IAG42_08060, IAG42_25075, IAG42_30465.
  3-Oxo-OPC4-CoA <=> (+)-7-Isojasmonic acid CoA. (+)-7-Isojasmonic acid CoA + Acetyl-CoA <=> CoA + 3-Oxo-OPC4-CoA (R07899, EC 2.3.1.16). Catalysed by acetyl-CoA acyltransferase: IAG42_08060, IAG42_25075, IAG42_30465.
  (2S)-Ethylmalonyl-CoA <=> (2R)-Ethylmalonyl-CoA (R09979, EC 5.1.99.1). Catalysed by methylmalonyl-CoA/ethylmalonyl-CoA epimerase: mce.
  (2R)-Ethylmalonyl-CoA <=> (2S)-Methylsuccinyl-CoA (R09292, EC 5.4.99.63). Catalysed by ethylmalonyl-CoA mutase: IAG42_06405.
  D-Erythrose 4-phosphate + Glycerone phosphate <=> Sedoheptulose 1,7-bisphosphate. Sedoheptulose 1,7-bisphosphate <=> Glycerone phosphate + D-Erythrose 4-phosphate (R01829, EC 4.1.2.13). Catalysed by fructose-bisphosphate aldolase, class II: fbaA, IAG42_31860.
  5'-Methylthioadenosine <=> S-Methyl-5-thio-D-ribose 1-phosphate. 5'-Methylthioadenosine + Orthophosphate <=> Adenine + S-Methyl-5-thio-D-ribose 1-phosphate (R01402, EC 2.4.2.28). Catalysed by 5'-methylthioadenosine phosphorylase: IAG42_20375; purine-nucleoside/S-methyl-5'-thioadenosine phosphorylase / adenosine deaminase: pgeF.
  S-Methyl-5-thio-D-ribose 1-phosphate <=> S-Methyl-5-thio-D-ribulose 1-phosphate (R04420, EC 5.3.1.23). Catalysed by methylthioribose-1-phosphate isomerase: mtnA (IAG42_21345).
  Cobalt-sirohydrochlorin <=> Cobalt-factor III. Cobalt-sirohydrochlorin + S-Adenosyl-L-methionine <=> Cobalt-factor III + S-Adenosyl-L-homocysteine (R05808, EC 2.1.1.151). Catalysed by precorrin-2 C20-methyltransferase / precorrin-3B C17-methyltransferase: IAG42_18445.
  Cobalt-precorrin 4 <=> Cobalt-precorrin 5A. Cobalt-precorrin 4 + S-Adenosyl-L-methionine <=> Cobalt-precorrin 5A + S-Adenosyl-L-homocysteine (R05810, EC 2.1.1.271). Catalysed by precorrin-4/cobalt-precorrin-4 C11-methyltransferase: cobM.
  Cobalt-precorrin 5B <=> Cobalt-precorrin 6. Cobalt-precorrin 5B + S-Adenosyl-L-methionine <=> Cobalt-precorrin 6 + S-Adenosyl-L-homocysteine (R07773, EC 2.1.1.195). Catalysed by cobalt-precorrin-5B (C1)-methyltransferase: IAG42_18435.
  Cobalt-precorrin 6 <=> Cobalt-dihydro-precorrin 6. Cobalt-precorrin 6 + NADH + H+ <=> Cobalt-dihydro-precorrin 6 + NAD+ (R05812, EC 1.3.1.106). Catalysed by precorrin-6A/cobalt-precorrin-6A reductase: IAG42_18440.
  Cobalt-dihydro-precorrin 6 <=> Cobalt-precorrin 7. Cobalt-dihydro-precorrin 6 + S-Adenosyl-L-methionine <=> Cobalt-precorrin 7 + S-Adenosyl-L-homocysteine + CO2 (R07774, EC 2.1.1.196). Catalysed by precorrin-6B C5,15-methyltransferase / cobalt-precorrin-6B C5,C15-methyltransferase: cbiE.
  Cobalt-precorrin 7 <=> Cobalt-precorrin 8. Cobalt-precorrin 7 + S-Adenosyl-L-methionine <=> Cobalt-precorrin 8 + S-Adenosyl-L-homocysteine (R07775, EC 2.1.1.289). Catalysed by precorrin-6B C5,15-methyltransferase / cobalt-precorrin-6B C5,C15-methyltransferase: cbiE.
  Cobalt-precorrin 8 <=> Cobyrinate (R05814, EC 5.4.99.60). Catalysed by precorrin-8X/cobalt-precorrin-8 methylmutase: IAG42_18450.
  Cobyrinate <=> Cob(II)yrinate a,c diamide. Cobyrinate + 2 L-Glutamine + 2 ATP + 2 H2O <=> Cob(II)yrinate a,c diamide + 2 L-Glutamate + 2 ADP + 2 Orthophosphate (R05815, EC 6.3.5.11). Catalysed by cobyrinic acid a,c-diamide synthase: IAG42_27540.
  Geranylgeranyl diphosphate <=> Prephytoene diphosphate. 2 Geranylgeranyl diphosphate <=> Diphosphate + Prephytoene diphosphate (R02065, EC 2.5.1.32). Catalysed by 15-cis-phytoene synthase: hpnD (IAG42_05335).
  Prephytoene diphosphate <=> 15-cis-Phytoene. Prephytoene diphosphate <=> Diphosphate + 15-cis-Phytoene (R04218, EC 2.5.1.32). Catalysed by 15-cis-phytoene synthase: hpnD.
  trans-Anhydromevalonate 5-phosphate <=> Isopentenyl phosphate. trans-Anhydromevalonate 5-phosphate <=> Isopentenyl phosphate + CO2 (R12895, EC 4.1.1.126). Catalysed by flavin prenyltransferase: IAG42_14915.
  Chorismate <=> 2-Amino-2-deoxyisochorismate. 2-Amino-2-deoxyisochorismate + L-Glutamate <=> Chorismate + L-Glutamine (R08956, EC 2.6.1.86). Catalysed by 2-amino-4-deoxychorismate synthase: IAG42_26030.
  Dolichyl phosphate D-mannose + [Protein]-L-serine <=> (Man)1 (Ser/Thr)1. Dolichyl phosphate D-mannose + [Protein]-L-serine <=> Dolichyl phosphate + G13027 (R07620, EC 2.4.1.109). Catalysed by dolichyl-phosphate-mannose-protein mannosyltransferase: IAG42_20545.
  (1R,6R)-6-Hydroxy-2-succinylcyclohexa-2,4-diene-1-carboxylate <=> 2-Succinylbenzoate. 2-Succinylbenzoate + H2O <=> (1R,6R)-6-Hydroxy-2-succinylcyclohexa-2,4-diene-1-carboxylate (R04031, EC 4.2.1.113). Catalysed by o-succinylbenzoate synthase: menC (IAG42_32190).
  D-Glycerate <=> 2-Phospho-D-glycerate. D-Glycerate + ATP <=> 2-Phospho-D-glycerate + ADP (R08572, EC 2.7.1.165). Catalysed by glycerate 2-kinase: IAG42_06435.
  Pretetramid <=> 6-Methylpretetramide. S-Adenosyl-L-methionine + Pretetramid <=> S-Adenosyl-L-homocysteine + 6-Methylpretetramide (R09189, EC 2.1.1.-). Catalysed by C-methyltransferase: IAG42_06660.
  6-Methylpretetramide <=> 4-Hydroxy-6-methylpretetramide. 6-Methylpretetramide + NADPH + Oxygen + H+ <=> 4-Hydroxy-6-methylpretetramide + NADP+ + H2O (R05463, EC 1.14.13.232). Catalysed by 6-methylpretetramide 4-monooxygenase: IAG42_36405.
  4-Hydroxy-6-methylpretetramide <=> 4-Keto-anhydrotetracycline. 4-Hydroxy-6-methylpretetramide + NADPH + Oxygen + H+ <=> 4-Keto-anhydrotetracycline + NADP+ + H2O (R05462, EC 1.14.13.233). Catalysed by 6-methylpretetramide 4-monooxygenase / 4-hydroxy-6-methylpretetramide 12a-monooxygenase: IAG42_36430.
  6-Methylpretetramide <=> 4-Keto-anhydrotetracycline. 6-Methylpretetramide + 2 NADPH + 2 H+ + 2 Oxygen <=> 4-Keto-anhydrotetracycline + 2 NADP+ + 2 H2O (R09190, EC 1.14.13.232, 1.14.13.233). Catalysed by 6-methylpretetramide 4-monooxygenase / 4-hydroxy-6-methylpretetramide 12a-monooxygenase: IAG42_36430.
  2-Phosphoglycolate <=> Glycolate. 2-Phosphoglycolate + H2O <=> Glycolate + Orthophosphate (R01334, EC 3.1.3.18). Catalysed by phosphoglycolate phosphatase: IAG42_15775.
  Glycolate + Oxygen <=> Glyoxylate + Hydrogen peroxide (R00475, EC 1.1.3.15). Catalysed by glycolate dehydrogenase FAD-linked subunit: IAG42_21775.
  Malonyl-[acp] methyl ester <=> 3-Ketoglutaryl-[acp] methyl ester. Malonyl-[acp] methyl ester + Malonyl-[acyl-carrier protein] <=> 3-Ketoglutaryl-[acp] methyl ester + CO2 + Acyl-carrier protein (R10115, EC 2.3.1.179). Catalysed by 3-oxoacyl-[acyl-carrier-protein] synthase II: IAG42_06920, IAG42_24575.
  3-Ketoglutaryl-[acp] methyl ester <=> 3-Hydroxyglutaryl-[acp] methyl ester. 3-Ketoglutaryl-[acp] methyl ester + NADPH + H+ <=> 3-Hydroxyglutaryl-[acp] methyl ester + NADP+ (R10116, EC 1.1.1.100). Catalysed by 3-oxoacyl-[acyl-carrier protein] reductase: IAG42_06815, IAG42_08900, IAG42_14875, IAG42_26560, IAG42_27645, fabG, IAG42_30590, IAG42_32460.
  Glutaryl-[acp] methyl ester <=> 3-Ketopimeloyl-[acp] methyl ester. Glutaryl-[acp] methyl ester + Malonyl-[acyl-carrier protein] <=> 3-Ketopimeloyl-[acp] methyl ester + CO2 + Acyl-carrier protein (R10119, EC 2.3.1.179). Catalysed by 3-oxoacyl-[acyl-carrier-protein] synthase II: IAG42_06920, IAG42_24575.
  3-Ketopimeloyl-[acp] methyl ester <=> 3-Hydroxypimeloyl-[acp] methyl ester. 3-Ketopimeloyl-[acp] methyl ester + NADPH + H+ <=> 3-Hydroxypimeloyl-[acp] methyl ester + NADP+ (R10120, EC 1.1.1.100). Catalysed by 3-oxoacyl-[acyl-carrier protein] reductase: IAG42_06815, IAG42_08900, IAG42_14875, IAG42_26560, IAG42_27645, fabG, IAG42_30590, IAG42_32460.
  L-Prolyl-[pcp] <=> Pyrrole-2-carbonyl-[pcp]. L-Prolyl-[pcp] + 2 Electron-transferring flavoprotein <=> Pyrrole-2-carbonyl-[pcp] + 2 Reduced electron-transferring flavoprotein (R06747, EC 1.3.8.14). Catalysed by L-prolyl-PCP dehydrogenase: IAG42_36785.
  D-Ribulose 1-phosphate <=> Glycerone phosphate. D-Ribulose 1-phosphate <=> Glycerone phosphate + Glycolaldehyde (R12696, EC 4.1.2.17). Catalysed by L-fuculose-phosphate aldolase: IAG42_27580.
  Demethylmenaquinol <=> Menaquinol. Demethylmenaquinol + S-Adenosyl-L-methionine <=> Menaquinol + S-Adenosyl-L-homocysteine (R09736, EC 2.1.1.163). Catalysed by demethylmenaquinone methyltransferase / 2-methoxy-6-polyprenyl-1,4-benzoquinol methylase: IAG42_14790.
  4-Hydroxybenzoate + all-trans-Polyprenyl diphosphate <=> 4-Hydroxy-3-polyprenylbenzoate. all-trans-Polyprenyl diphosphate + 4-Hydroxybenzoate <=> 4-Hydroxy-3-polyprenylbenzoate + Diphosphate (R05000, EC 2.5.1.39). Catalysed by 4-hydroxybenzoate polyprenyltransferase: IAG42_14955.
  4-Hydroxy-3-polyprenylbenzoate <=> 2-Polyprenylphenol. 2-Polyprenylphenol + CO2 <=> 4-Hydroxy-3-polyprenylbenzoate (R04985, EC 4.1.1.98). Catalysed by 4-hydroxy-3-polyprenylbenzoate decarboxylase: IAG42_14960; flavin prenyltransferase: IAG42_14915.
  2-Methoxy-6-all-trans-polyprenyl-1,4-benzoquinol <=> 5-Methoxy-2-methyl-3-(all-trans-polyprenyl)benzene-1,4-diol. S-Adenosyl-L-methionine + 2-Methoxy-6-all-trans-polyprenyl-1,4-benzoquinol <=> S-Adenosyl-L-homocysteine + 5-Methoxy-2-methyl-3-(all-trans-polyprenyl)benzene-1,4-diol (R09737, EC 2.1.1.201). Catalysed by demethylmenaquinone methyltransferase / 2-methoxy-6-polyprenyl-1,4-benzoquinol methylase: IAG42_14790.
  UDP-glucose <=> UDP-glucuronate. UDP-glucose + H2O + 2 NAD+ <=> UDP-glucuronate + 2 NADH + 2 H+ (R00286, EC 1.1.1.22). Catalysed by UDPglucose 6-dehydrogenase: IAG42_21120, IAG42_32650.
  D-Xylulose <=> D-Xylulose 5-phosphate. ATP + D-Xylulose <=> ADP + D-Xylulose 5-phosphate (R01639, EC 2.7.1.17). Catalysed by xylulokinase: xylB (IAG42_02170), IAG42_24305.
  (Z)-But-2-ene-1,2,3-tricarboxylate <=> (2S,3R)-3-Hydroxybutane-1,2,3-tricarboxylate. (2S,3R)-3-Hydroxybutane-1,2,3-tricarboxylate <=> (Z)-But-2-ene-1,2,3-tricarboxylate + H2O (R04425, EC 4.2.1.99). Catalysed by aconitate hydratase A / 2-methylisocitrate dehydratase: acnA.
  L-Galactose <=> L-Galactono-1,4-lactone. L-Galactose + NAD+ <=> L-Galactono-1,4-lactone + NADH + H+ (R07675, EC 1.1.1.122). Catalysed by D-threo-aldose 1-dehydrogenase: IAG42_00250, IAG42_04340, IAG42_25470, IAG42_31250.
  Oxaloacetate <=> L-Aspartate. L-Aspartate + 2-Oxoglutarate <=> Oxaloacetate + L-Glutamate (R00355, EC 2.6.1.1). Catalysed by aspartate aminotransferase: IAG42_14415.
  Pyruvate <=> L-Alanine. L-Alanine + 2-Oxoglutarate <=> Pyruvate + L-Glutamate (R00258, EC 2.6.1.2). Catalysed by alanine-synthesizing transaminase: IAG42_06900, IAG42_12840.
  Anthraniloyl-CoA <=> 2-Methylquinolin-4-ol. Anthraniloyl-CoA + 2 Malonyl-CoA <=> 2-Methylquinolin-4-ol + 3 CO2 + 3 CoA (R12049, EC 2.3.1.-). Catalysed by acyl carrier protein: IAG42_24580.
  Indoleglycerol phosphate <=> Indole. Indoleglycerol phosphate <=> Indole + D-Glyceraldehyde 3-phosphate (R02340, EC 4.2.1.20). Catalysed by tryptophan synthase alpha chain: IAG42_26460, trpA; tryptophan synthase beta chain: trpB.
  Acetate <=> Acetyl-CoA. ATP + Acetate + CoA <=> AMP + Diphosphate + Acetyl-CoA (R00235, EC 6.2.1.1). Catalysed by acetyl-CoA synthetase: IAG42_07065, acs (IAG42_19300), IAG42_37150.
  L-Gulonate <=> L-Gulono-1,4-lactone. L-Gulono-1,4-lactone + H2O <=> L-Gulonate (R02933, EC 3.1.1.17). Catalysed by gluconolactonase: IAG42_13440.
  5,10-Methylenetetrahydrofolate <=> 5-Methyltetrahydrofolate. 5-Methyltetrahydrofolate + NAD+ <=> 5,10-Methylenetetrahydrofolate + NADH + H+ (R07168, EC 1.5.1.54). Catalysed by methylenetetrahydrofolate reductase (NADH): metF (IAG42_26105), metF (IAG42_36525).
  L-4-Hydroxyphenylglycine + L-Arginine + L-Serine <=> Nocardicin G. 5 ATP + 3 L-4-Hydroxyphenylglycine + L-Arginine + L-Serine + H2O <=> 5 AMP + 5 Diphosphate + Nocardicin G + L-4-Hydroxyphenylglycyl-L-arginine (R10880). Catalysed by MbtH protein: IAG42_36485.
  D-Galactonate <=> 2-Dehydro-3-deoxy-D-galactonate. D-Galactonate <=> 2-Dehydro-3-deoxy-D-galactonate + H2O (R03033, EC 4.2.1.6). Catalysed by galactonate dehydratase: IAG42_24525.
  L-Lysine <=> Cadaverine. L-Lysine <=> Cadaverine + CO2 (R00462, EC 4.1.1.18). Catalysed by lysine decarboxylase: desA (IAG42_22700).
  Thiamin monophosphate <=> Thiamine. Thiamin monophosphate + H2O <=> Thiamine + Orthophosphate (R02135, EC 3.1.3.100). Catalysed by ribosome biogenesis GTPase / thiamine phosphate phosphatase: rsgA (IAG42_07385), rsgA (IAG42_11695).
  2-trans,6-trans-Farnesal <=> Farnesoic acid. 2-trans,6-trans-Farnesal + NAD+ + H2O <=> Farnesoic acid + NADH + H+ (R08146, EC 1.2.1.3). Catalysed by aldehyde dehydrogenase (NAD+): IAG42_03465, IAG42_13135, IAG42_19505, IAG42_24980, IAG42_28415.
  (S)-Malate <=> Glyoxylate. (S)-Malate + CoA <=> Acetyl-CoA + H2O + Glyoxylate (R00472, EC 2.3.3.9). Catalysed by malate synthase: IAG42_06870.
  Maleic acid <=> Fumarate (R01087, EC 5.2.1.1). Catalysed by maleate isomerase: IAG42_05735, IAG42_22500.
  L-Threonine <=> 2-Oxobutanoate. L-Threonine <=> 2-Oxobutanoate + Ammonia (R00996, EC 4.3.1.19). Catalysed by threonine dehydratase: IAG42_12950.
  (Gal)1 (GlcNAc)2 (S)1 <=> (Gal)1 (GlcNAc)1 (S)1. G13074 + H2O <=> G01391 + N-Acetyl-D-glucosamine (R07809, EC 3.2.1.52). Catalysed by hexosaminidase: IAG42_00505, IAG42_04395, IAG42_13405, IAG42_22680, IAG42_25655, IAG42_33475.
  (Gal)1 (GlcNAc)2 (S)2 <=> (Gal)1 (GlcNAc)1 (S)1. G13073 + H2O <=> G01391 + N-Acetyl-D-glucosamine 6-sulfate (R07810, EC 3.2.1.52). Catalysed by hexosaminidase: IAG42_00505, IAG42_04395, IAG42_13405, IAG42_22680, IAG42_25655, IAG42_33475.
  N-Acetyl-D-mannosamine 6-phosphate <=> N-Acetylneuraminate 9-phosphate. N-Acetylneuraminate 9-phosphate + Orthophosphate <=> N-Acetyl-D-mannosamine 6-phosphate + Phosphoenolpyruvate + H2O (R04435, EC 2.5.1.56). Catalysed by N-acetylneuraminate synthase: IAG42_13295.
  Very-long-chain acyl-CoA <=> Very-long-chain alpha-carboxyacyl-CoA. ATP + Very-long-chain acyl-CoA + HCO3- <=> ADP + Orthophosphate + Very-long-chain alpha-carboxyacyl-CoA (R13256, EC 6.4.1.-). Catalysed by acetyl-CoA/propionyl-CoA/long-chain acyl-CoA carboxylase, biotin carboxylase, biotin carboxyl carrier protein: IAG42_03705, IAG42_13085; propionyl-CoA/long-chain acyl-CoA carboxylase carboxyl transferase subunit: IAG42_03715, IAG42_13065; acyl-CoA carboxylase epsilon subunit: IAG42_03710, IAG42_13070.
  (2R)-O-Phospho-3-sulfolactate <=> (2R)-3-Sulfolactate. (2R)-O-Phospho-3-sulfolactate + H2O <=> (2R)-3-Sulfolactate + Orthophosphate (R05789, EC 3.1.3.71). Catalysed by 2-phosphosulfolactate phosphatase: IAG42_33140.
  (2R)-3-Sulfolactate <=> 3-Sulfopyruvate. (2R)-3-Sulfolactate + NAD+ <=> 3-Sulfopyruvate + NADH + H+ (R07136, EC 1.1.1.37). Catalysed by malate dehydrogenase: IAG42_13630.
  L-Arginine <=> L-Ornithine + Urea. L-Arginine + H2O <=> L-Ornithine + Urea (R00551, EC 3.5.3.1). Catalysed by arginase: IAG42_06305.
  3-Oxopropanoate <=> Acetyl-CoA. 3-Oxopropanoate + CoA + NAD+ <=> Acetyl-CoA + CO2 + NADH + H+ (R00705, EC 1.2.1.18, 1.2.1.27). Catalysed by malonate-semialdehyde dehydrogenase (acetylating) / methylmalonate-semialdehyde dehydrogenase: mmsA (IAG42_23040).
  3-Oxopropanoate <=> Acetyl-CoA. 3-Oxopropanoate + CoA + NADP+ <=> Acetyl-CoA + CO2 + NADPH + H+ (R00706, EC 1.2.1.18). Catalysed by malonate-semialdehyde dehydrogenase (acetylating) / methylmalonate-semialdehyde dehydrogenase: mmsA.
  5-Carboxymethyl-2-hydroxymuconate <=> 5-Carboxy-2-oxohept-3-enedioate (R04379, EC 5.3.3.10). Catalysed by 5-carboxymethyl-2-hydroxymuconate isomerase: IAG42_01640, IAG42_25535.
  (GalNAc)2 (GlcA)1 (S)1 <=> DWA-2. G13043 + H2O <=> DWA-2 + N-Acetylgalactosamine (R07824, EC 3.2.1.35). Catalysed by hyaluronoglucosaminidase: IAG42_07570, IAG42_23355.
  Acetoacetate <=> (R)-3-Hydroxybutanoate. (R)-3-Hydroxybutanoate + NAD+ <=> Acetoacetate + NADH + H+ (R01361, EC 1.1.1.30). Catalysed by 3-hydroxybutyrate dehydrogenase: IAG42_31995.
  dTDP-3-methyl-4-oxo-2,6-dideoxy-D-glucose <=> dTDP-3-methyl-4-oxo-2,6-dideoxy-L-allose (R08934, EC 5.1.3.-). Catalysed by NDP-hexose 5-epimerase: IAG42_36060; 5-epimerase: IAG42_35895.
  dTDP-4-oxo-2,6-dideoxy-D-allose <=> dTDP-4-oxo-2,6-dideoxy-L-mannose (R06433, EC 5.1.3.-). Catalysed by 5-epimerase: IAG42_35895.
  dTDP-3-N,N-dimethylamino-2,3,6-trideoxy-4-keto-D-glucose <=> dTDP-3-N,N-dimethylamino-4-oxo-2,3,6-trideoxy-L-allose (R11046, EC 5.1.3.-). Catalysed by 5-epimerase: IAG42_35895.
  3-Aminopropanal <=> beta-Alanine. 3-Aminopropanal + NAD+ + H2O <=> beta-Alanine + NADH + H+ (R00904, EC 1.2.1.3). Catalysed by aldehyde dehydrogenase (NAD+): IAG42_03465, IAG42_13135, IAG42_19505, IAG42_24980, IAG42_28415.
  8-Amino-7-(carboxyamino)nonanoate <=> Dethiobiotin. 8-Amino-7-(carboxyamino)nonanoate + ATP <=> Dethiobiotin + ADP + Orthophosphate (R12934, EC 6.3.3.3). Catalysed by dethiobiotin synthetase: bioD.
  D-Glucose 1-phosphate <=> CDP-glucose. CTP + D-Glucose 1-phosphate <=> Diphosphate + CDP-glucose (R00956, EC 2.7.7.33). Catalysed by glucose-1-phosphate cytidylyltransferase: IAG42_07170.
  CDP-4-dehydro-6-deoxy-D-glucose <=> CDP-4-dehydro-3,6-dideoxy-D-glucose. CDP-4-dehydro-3,6-dideoxy-D-glucose + NAD+ + H2O <=> CDP-4-dehydro-6-deoxy-D-glucose + NADH + H+ (R03391, EC 1.17.1.1). Catalysed by CDP-4-dehydro-6-deoxyglucose reductase, E1: IAG42_31475.
  CDP-4-dehydro-6-deoxy-D-glucose <=> CDP-4-dehydro-3,6-dideoxy-D-glucose. CDP-4-dehydro-3,6-dideoxy-D-glucose + NADP+ + H2O <=> CDP-4-dehydro-6-deoxy-D-glucose + NADPH + H+ (R03392, EC 1.17.1.1). Catalysed by CDP-4-dehydro-6-deoxyglucose reductase, E1: IAG42_31475.
  UDP-N-acetyl-alpha-D-glucosamine <=> UDP-N-acetyl-2-amino-2-deoxy-D-glucuronate. UDP-N-acetyl-alpha-D-glucosamine + 2 NAD+ + H2O <=> UDP-N-acetyl-2-amino-2-deoxy-D-glucuronate + 2 NADH + 2 H+ (R00421, EC 1.1.1.136). Catalysed by UDP-N-acetyl-D-glucosamine dehydrogenase: IAG42_13915.
  Decaprenol phosphate + UDP-N-acetyl-D-glucosamine <=> GlcNAc-pyrophosphoryldecaprenol. UDP-N-acetyl-D-glucosamine + Decaprenol phosphate <=> UMP + GlcNAc-pyrophosphoryldecaprenol (R12075, EC 2.7.8.35). Catalysed by UDP-GlcNAc:undecaprenyl-phosphate/decaprenyl-phosphate GlcNAc-1-phosphate transferase: IAG42_11085, IAG42_18630.
  1D-myo-Inositol 3-phosphate <=> myo-Inositol. 1D-myo-Inositol 3-phosphate + H2O <=> myo-Inositol + Orthophosphate (R01187, EC 3.1.3.25). Catalysed by myo-inositol-1(or 4)-monophosphatase: IAG42_08440, IAG42_22845, IAG42_35370.
  gamma-Glutamyl-gamma-aminobutyraldehyde <=> 4-(L-gamma-Glutamylamino)butanoate. gamma-Glutamyl-gamma-aminobutyraldehyde + NAD+ + H2O <=> 4-(L-gamma-Glutamylamino)butanoate + NADH + H+ (R07417, EC 1.2.1.99). Catalysed by 4-(gamma-glutamylamino)butanal dehydrogenase: IAG42_09375.
  gamma-Glutamyl-gamma-aminobutyraldehyde <=> 4-(L-gamma-Glutamylamino)butanoate. gamma-Glutamyl-gamma-aminobutyraldehyde + NADP+ + H2O <=> 4-(L-gamma-Glutamylamino)butanoate + NADPH + H+ (R07418, EC 1.2.1.99). Catalysed by 4-(gamma-glutamylamino)butanal dehydrogenase: IAG42_09375.
  L-Tyrosine <=> 3,4-Dihydroxy-L-phenylalanine. L-Tyrosine + Oxygen <=> 3,4-Dihydroxy-L-phenylalanine + H2O (R00731, EC 1.14.18.1). Catalysed by tyrosinase: IAG42_15550.
  L-Arginine <=> Guanidinoacetate. L-Arginine + Glycine <=> L-Ornithine + Guanidinoacetate (R00565, EC 2.1.4.1). Catalysed by glycine amidinotransferase: IAG42_37485.
  2-Oxo-2,3-dihydrofuran-5-acetate <=> 3-Oxoadipate. 2-Oxo-2,3-dihydrofuran-5-acetate + H2O <=> 3-Oxoadipate (R02991, EC 3.1.1.24). Catalysed by 3-oxoadipate enol-lactonase / 4-carboxymuconolactone decarboxylase: pcaC (IAG42_06650), IAG42_12350.
  1-Acyl-sn-glycerol 3-phosphate <=> Phosphatidate. Phosphatidate + CoA <=> 1-Acyl-sn-glycerol 3-phosphate + Acyl-CoA (R02241, EC 2.3.1.51). Catalysed by 1-acyl-sn-glycerol-3-phosphate acyltransferase: IAG42_10195, IAG42_26010, IAG42_28075, IAG42_29270, IAG42_30850.
  1,2-Diacyl-sn-glycerol <=> Triacylglycerol. Triacylglycerol + CoA <=> 1,2-Diacyl-sn-glycerol + Acyl-CoA (R02251, EC 2.3.1.20). Catalysed by wax synthase / diacylglycerol O-acyltransferase: IAG42_04440.
  2-Hydroxy-5-methyl-1-naphthoate <=> 2,7-Dihydroxy-5-methyl-1-naphthoate. 2-Hydroxy-5-methyl-1-naphthoate + 2 Reduced ferredoxin + 2 H+ + Oxygen <=> 2,7-Dihydroxy-5-methyl-1-naphthoate + 2 Oxidized ferredoxin + H2O (R10796, EC 1.14.15.31). Catalysed by 2-hydroxy-5-methyl-1-naphthoate 7-hydroxylase: IAG42_07270, IAG42_15655, IAG42_31110, IAG42_33875.
  Prephenate <=> 3-(4-Hydroxyphenyl)pyruvate. Prephenate + NAD+ <=> 3-(4-Hydroxyphenyl)pyruvate + CO2 + NADH + H+ (R01728, EC 1.3.1.12). Catalysed by prephenate dehydrogenase: IAG42_28065.
  L-Arogenate <=> L-Phenylalanine. L-Arogenate <=> L-Phenylalanine + H2O + CO2 (R00691, EC 4.2.1.51, 4.2.1.91). Catalysed by cyclohexadienyl dehydratase: IAG42_34655; prephenate dehydratase: pheA, IAG42_33450.
  N-Acetyl-D-mannosamine <=> N-Acetylneuraminate. N-Acetylneuraminate + Orthophosphate <=> N-Acetyl-D-mannosamine + Phosphoenolpyruvate + H2O (R01804, EC 2.5.1.56). Catalysed by N-acetylneuraminate synthase: IAG42_13295.
  L-Glutamate 5-semialdehyde <=> L-Glutamate. L-Glutamate 5-semialdehyde + NADP+ + H2O <=> L-Glutamate + NADPH + H+ (R13148, EC 1.2.1.88). Catalysed by 1-pyrroline-5-carboxylate dehydrogenase: pruA (IAG42_10215).
  O-Acetyl-L-serine + Hydrogen sulfide <=> L-Cysteine. O-Acetyl-L-serine + Hydrogen sulfide <=> L-Cysteine + Acetate (R00897, EC 2.5.1.47). Catalysed by cysteine synthase: IAG42_31920, IAG42_37125.
  Hexadecanoic acid <=> Palmitoyl-CoA. ATP + Hexadecanoic acid + CoA <=> AMP + Palmitoyl-CoA + Diphosphate (R01280, EC 6.2.1.3). Catalysed by long-chain-fatty-acid---CoA ligase: IAG42_02440, IAG42_04990, IAG42_06080, IAG42_23120, IAG42_23880, IAG42_25960, IAG42_28515, IAG42_31355, IAG42_32505, IAG42_34680, IAG42_36420.
  Ubiquinone + NADH + H+ => Ubiquinol + NAD+. Ubiquinone + NADH + H+ + 4 H+ <=> Ubiquinol + NAD+ + 4 H+ (R11945, EC 7.1.1.2). Catalysed by NADH-quinone oxidoreductase subunit A: IAG42_14590, IAG42_14760; NADH-quinone oxidoreductase subunit B: IAG42_14585, IAG42_14755; NADH-quinone oxidoreductase subunit C: IAG42_14580, IAG42_14750; NADH-quinone oxidoreductase subunit D: IAG42_14745, IAG42_19665; NADH-quinone oxidoreductase subunit E: nuoE (IAG42_14740); NADH-quinone oxidoreductase subunit F: IAG42_06040, nuoF (IAG42_14735); NADH-quinone oxidoreductase subunit G: IAG42_14730; NADH-quinone oxidoreductase subunit H: IAG42_14575, nuoH (IAG42_14725); NADH-quinone oxidoreductase subunit I: IAG42_14570, nuoI (IAG42_14720); NADH-quinone oxidoreductase subunit J: IAG42_14565, IAG42_14715; NADH-quinone oxidoreductase subunit K: nuoK (IAG42_14560), nuoK (IAG42_14710); NADH-quinone oxidoreductase subunit L: IAG42_14555, nuoL (IAG42_14705); NADH-quinone oxidoreductase subunit M: IAG42_14550, IAG42_14700; NADH-quinone oxidoreductase subunit N: IAG42_14545, nuoN (IAG42_14695).
  D-Ribose 5-phosphate <=> 5-Phospho-alpha-D-ribose 1-diphosphate. ATP + D-Ribose 5-phosphate <=> AMP + 5-Phospho-alpha-D-ribose 1-diphosphate (R01049, EC 2.7.6.1). Catalysed by ribose-phosphate pyrophosphokinase: IAG42_20685.
